One subsystem of GCF_009876345.1 (pascalaldo/bigg_models_data), a genome-scale metabolic model of an organism or community that the file does not name: 6 reactions and 1 gene.
The model file names no subsystems; reactions are grouped by the subsystem or pathway that their identifiers have in BiGG, VMH, KEGG or MetaCyc, so a group may be only a fragment of its pathway.

reaction | equation | compartment | EC | gene rule | PMID
NADH hydratase | H2O + NADH => (R)-NADHX | cytosol | - | none (spontaneous) | -
NADHX epimerase | Adenosine 5'-(3-{5-[(2S)-5-carbamoyl-2-hydroxy-3,4-dihydropyridin-1-yl]-5-deoxy-?-D-ribofuranosyl} dihydrogen diphosphate) <=> (R)-NADHX | cytosol | - | CLOINNGCF_009876345_08935 | -
NADHX dehydratase | ADP + Adenosine 5'-(3-{5-[(2S)-5-carbamoyl-2-hydroxy-3,4-dihydropyridin-1-yl]-5-deoxy-?-D-ribofuranosyl} dihydrogen diphosphate) => AMP + H+ + NADH + Phosphate | cytosol | - | CLOINNGCF_009876345_08935 | -
NADPH hydratase | H2O + NADPH => (R)-NADPHX | cytosol | - | none (spontaneous) | -
NADPHX epimerase | (R)-NADPHX <=> (S)-NADPHX | cytosol | - | CLOINNGCF_009876345_08935 | -
NADPHX dehydratase | ADP + (S)-NADPHX => AMP + H+ + NADPH + Phosphate | cytosol | - | CLOINNGCF_009876345_08935 | -

Subsystem: Metabolite Repair